Glyoxylate and dicarboxylate metabolism - Plasmodium falciparum Dd2
KEGG pathway pfd00630
Organism: Plasmodium falciparum Dd2 (Eukaryotes > Protists > Alveolates > Apicomplexans)
Projected from a reference pathway through KEGG orthologs, so not all of it need apply to this organism.
Class: Metabolism > Carbohydrate metabolism

[Reactions]
Acetyl-CoA => Acetoacetyl-CoA. 2 Acetyl-CoA <=> CoA + Acetoacetyl-CoA (R00238, EC 2.3.1.9). Catalysed by acetyl-CoA C-acetyltransferase: PFDG_01010.
Glycine => L-Serine. 5,10-Methylenetetrahydrofolate + Glycine + H2O <=> Tetrahydrofolate + L-Serine (R00945, EC 2.1.2.1). Catalysed by glycine hydroxymethyltransferase: PFDG_00016.
Glycine => Ammonia. Glycine + Tetrahydrofolate + NAD+ <=> 5,10-Methylenetetrahydrofolate + Ammonia + CO2 + NADH + H+ (R01221, EC 1.4.1.27). Catalysed by dihydrolipoyl dehydrogenase: PFDG_01917, PFDG_01826; glycine cleavage system T protein (aminomethyltransferase): PFDG_03397.
Acetyl-CoA + Oxaloacetate <=> Citrate. Citrate + CoA <=> Acetyl-CoA + H2O + Oxaloacetate (R00351, EC 2.3.3.1). Catalysed by citrate synthase: PFDG_00466.
Citrate <=> cis-Aconitate. Citrate <=> cis-Aconitate + H2O (R01325, EC 4.2.1.3). Catalysed by aconitate hydratase: PFDG_02678.
cis-Aconitate <=> Isocitrate. Isocitrate <=> cis-Aconitate + H2O (R01900, EC 4.2.1.3). Catalysed by aconitate hydratase: PFDG_02678.
Acetate => Acetyl-CoA. ATP + Acetate + CoA <=> AMP + Diphosphate + Acetyl-CoA (R00235, EC 6.2.1.1). Catalysed by acetyl-CoA synthetase: PFDG_03330.
